Pyrimidine metabolism in Gardnerella vaginalis
Subsystem of 2702.149 (emmamglass/Gardnerella_Pangenome), a genome-scale metabolic model of Gardnerella vaginalis. It holds 38 reactions and 50 genes.
The model file names no subsystems; reactions are grouped by the subsystem or pathway that their identifiers have in BiGG, VMH, KEGG or MetaCyc, so a group may be only a fragment of its pathway.
Gene identifiers with a prefix, such as gvh:HMPREF9231_0806, appear to be sequence matches in KEGG and can belong to other species.

1. CARBPSYN-RXN (rxn38060_c), EC 6.3.5.5
   H2O + L-Glutamine + H2CO3 + 2 ATP -> 2 ADP + Phosphate + Carbamoylphosphate + L-Glutamate + 2 H+  (cytosol)
   Genes: gvh:HMPREF9231_0806 or haxi:HAALTHF_04080n or gvg:HMPREF0421_20757

2. ASPCARBTRANS-RXN (rxn35448_c), EC 2.1.3.2
   L-Aspartate + Carbamoylphosphate -> Phosphate + H+ + N-Carbamoyl-L-aspartate  (cytosol)
   Genes: gvh:HMPREF9231_0816

3. Dihydroorotase (rxn35449_c), EC 3.5.2.3
   N-Carbamoyl-L-aspartate + H+ <-> H2O + S-Dihydroorotate  (cytosol)
   Genes: gvg:HMPREF0421_20749

4. (S)-dihydroorotate:quinone oxidoreductase (rxn31423_c), EC 1.3.5.2
   S-Dihydroorotate + Chinone <-> Orotate + Quinol  (cytosol)
   Genes: gvh:HMPREF9231_1161

5. (S)-Dihydroorotate:Nad+ Oxidoreductase (rxn01361_c), EC 1.3.1.14, 1.3.3.2
   NAD + S-Dihydroorotate <-> NADH + H+ + Orotate  (cytosol)
   Genes: gvg:HMPREF0421_20752

6. OPRT (rxn38243_c), EC 2.4.2.10
   PPi + H+ + Orotidylic acid <-> PRPP + Orotate  (cytosol)
   Genes: bla:BLA_0674 or gvh:HMPREF9231_0811

7. UMP diphosphorylase (rxn29942_c), EC 2.4.2.9
   Uracil + PRPP -> PPi + H+ + UMP  (cytosol)
   Genes: gvg:HMPREF0421_20089

8. Rxnqt-4150 (rxn31059_c), EC 3.1.3.5
   UMP + H2O -> Uridine + Phosphate  (cytosol)
   Genes: bih:BIP78_1623

9. Uridine:Phosphate Alpha-D-Ribosyltransferase (rxn01366_c), EC 2.4.2.2, 2.4.2.3
   Phosphate + Uridine <-> Uracil + Ribose 1-phosphate  (cytosol)
   Genes: psyt:DSAG12_03462

10. deoxyuridine:orthophosphate 2-deoxy-D-ribosyltransferase (rxn01799_c), EC 2.4.2.1, 2.4.2.23, 2.4.2.3
   Phosphate + Deoxyuridine <-> Uracil + deoxyribose-1-phosphate  (cytosol)
   Genes: psyt:DSAG12_03462

11. Ump Kinase (rxn32095_c), EC 2.7.4.14, 2.7.4.22, 2.7.4.4
   ATP + H+ + UMP <-> ADP + UDP  (cytosol)
   Genes: ske:Sked_19860 or gvg:HMPREF0421_20809

12. Deoxycytidine Triphosphate:Dna Deoxynucleotidyltransferase (Dna-Directed) (rxn05818_c), EC 2.7.7.7
   PPi -> dCTP  (cytosol)
   Genes: gvg:HMPREF0421_20519 or sphd:HY78_02190 or gvh:HMPREF9231_0991 or gvg:HMPREF0421_21184 or sti:Sthe_0940 or gvg:HMPREF0421_20044 or hho:HydHO_0530 or gvh:HMPREF9231_0002 or gvh:HMPREF9231_0826 or brm:Bmur_2247 or gvh:HMPREF9231_1282

13. Dctp Deaminase (rxn32567_c), EC 3.5.4.13
   H2O + H+ + dCTP <-> NH3 + dUTP  (cytosol)
   Genes: gvg:HMPREF0421_20194

14. Dutp Pyrophosphatase (rxn32257_c), EC 3.6.1.19, 3.6.1.23
   dUTP + H2O -> dUMP + PPi + 2 H+  (cytosol)
   Genes: gvg:HMPREF0421_20624 or cst:CLOST_0588 or hadh:FRZ61_49710 or gvh:HMPREF9231_1158

15. 5'-Nucleotidase (Dump) (rxn29956_c), EC 3.1.3.5
   H2O + dUMP -> Deoxyuridine + Phosphate  (cytosol)
   Genes: bih:BIP78_1623

16. ATP:dUMP phosphotransferase (rxn30447_c), EC 2.7.4.4, 2.7.4.9
   ATP + H+ + dUMP <-> dUDP + ADP  (cytosol)
   Genes: gvg:HMPREF0421_20269

17. 2'-Deoxyuridine 5'-diphosphate:oxidized-thioredoxin (rxn30431_c), EC 1.17.4.1
   UDP + trdrd <-> H2O + dUDP + trdox  (cytosol)
   Genes: mev:Metev_0772 or gvg:HMPREF0421_21333 or gvg:HMPREF0421_21332

18. Thioredoxin Reductase (Nadph) (rxn32758_c), EC 1.6.4.5, 1.8.1.9
   trdox + NADPH + H+ <-> trdrd + NADP  (cytosol)
   Genes: gvg:HMPREF0421_20118 or tsm:ASU32_13775 or tvo:TVG1183005 or cmr:Cycma_1744

19. 2'-Deoxycytidine diphosphate:oxidized-thioredoxin 2'-oxidoreductase (rxn30430_c), EC 1.17.4.1
   CDP + trdrd <-> H2O + dCDP + trdox  (cytosol)
   Genes: mev:Metev_0772 or gvg:HMPREF0421_21333 or gvg:HMPREF0421_21332

20. Cytidylate Kinase (rxn28376_c), EC 2.7.4.14, 2.7.4.25
   ATP + H+ + dCMP <-> dCDP + ADP  (cytosol)
   Genes: ske:Sked_19860

21. 5,10-Methylenetetrahydrofolate:dUMP C-methyltransferase (rxn32556_c), EC 2.1.1.45
   5-10-Methylenetetrahydrofolate + dUMP -> dTMP + Dihydrofolate  (cytosol)
   Genes: gvg:HMPREF0421_20547

22. 5'-nucleotidase (dTMP) (rxn29955_c), EC 3.1.3.35, 3.1.3.5
   dTMP + H2O -> Thymidine + Phosphate  (cytosol)
   Genes: bih:BIP78_1623

23. Thymidylate Kinase (rxn33672_c), EC 2.7.4.12, 2.7.4.13, 2.7.4.9
   ATP + H+ + dTMP <-> dTDP + ADP  (cytosol)
   Genes: gvg:HMPREF0421_20269

24. Deoxythymidine Triphosphate:Dna Deoxynucleotidyltransferase (Dna-Directed) (rxn05819_c), EC 2.7.7.7
   PPi -> TTP  (cytosol)
   Genes: gvg:HMPREF0421_20519 or sphd:HY78_02190 or gvh:HMPREF9231_0991 or gvg:HMPREF0421_21184 or sti:Sthe_0940 or gvg:HMPREF0421_20044 or hho:HydHO_0530 or gvh:HMPREF9231_0002 or gvh:HMPREF9231_0826 or brm:Bmur_2247 or gvh:HMPREF9231_1282

25. Polyribonucleotide:Phosphate Uridylyltransferase (rxn05843_c), EC 2.7.7.8
   Phosphate -> UDP  (cytosol)
   Genes: gvh:HMPREF9231_1219

26. Polyribonucleotide:Phosphate Cytidylyltransferase (rxn05845_c), EC 2.7.7.8
   Phosphate -> CDP  (cytosol)
   Genes: gvh:HMPREF9231_1219

27. Cytidylate Kinase (rxn27766_c), EC 2.7.4.14, 2.7.4.25
   ATP + CMP + H+ <-> ADP + CDP  (cytosol)
   Genes: ske:Sked_19860

28. 5'-Nucleotidase (Dcmp) (rxn29952_c), EC 3.1.3.-, 3.1.3.5
   dCMP + H2O -> Deoxycytidine + Phosphate  (cytosol)
   Genes: bih:BIP78_1623

29. Cytidine-5'-Monophosphate Phosphohydrolase (rxn32982_c), EC 3.1.3.5, 3.1.3.91
   H2O + CMP -> Cytidine + Phosphate  (cytosol)
   Genes: bih:BIP78_1623

30. P1,P4-Bis(5'-Uridyl)-Tetraphosphate Uridylohydrolase (rxn00714_c), EC 3.6.1.17
   UppppU + H2O -> UTP + H+ + UMP  (cytosol)
   Genes: pas:Pars_2202

31. CTP synthase (rxn33242_c), EC 6.3.4.2
   H2O + ATP + L-Glutamine + UTP -> CTP + ADP + Phosphate + L-Glutamate + 2 H+  (cytosol)
   Genes: gvg:HMPREF0421_21084

32. CTP aminohydrolase (rxn00407_c), EC 3.5.4.13
   H2O + CTP + H+ <-> NH3 + UTP  (cytosol)
   Genes: gvg:HMPREF0421_20194

33. Utp:Ammonia Ligase (Adp-Forming) (rxn32058_c), EC 6.3.4.2
   ATP + NH3 + UTP -> ADP + Phosphate + CTP + 2 H+  (cytosol)
   Genes: gvg:HMPREF0421_21084

34. UTP:RNA uridylyltransferase (rxn05848_c), EC 2.7.7.48, 2.7.7.52, 2.7.7.6
   PPi -> UTP  (cytosol)
   Genes: gvh:HMPREF9231_0803 or gvg:HMPREF0421_21258 or gvg:HMPREF0421_21209 or gvg:HMPREF0421_21208

35. Ctp:Rna Cytidylyltransferase (Dna-Directed) (rxn05847_c), EC 2.7.7.48, 2.7.7.6
   PPi -> CTP  (cytosol)
   Genes: gvh:HMPREF9231_0803 or gvg:HMPREF0421_21258 or gvg:HMPREF0421_21209 or gvg:HMPREF0421_21208

36. ODCase (rxn38244_c), EC 4.1.1.23
   Orotidylic acid + H+ -> CO2 + UMP  (cytosol)
   Genes: gvg:HMPREF0421_20750 or gvh:HMPREF9231_0805

37. Cytidine-5'-Monophosphate Phosphoribohydrolase (rxn15049_c), EC 3.2.2.10
   H2O + CMP <-> Cytosine + alpha-D-Ribose 5-phosphate  (cytosol)
   Genes: prag:EKN56_03970

38. ATP:pseudouridine 5'-phosphotransferase (rxn02375_c), EC 2.7.1.83
   Pseudouridine + ATP <-> Pseudouridine 5'-phosphate + ADP + H+  (cytosol)
   Genes: gvg:HMPREF0421_21148